Transport, Vacuolar in Yarrowia lipolytica CLIB122
Subsystem of Kavšček2015 - Genome-scale metabolic model of Yarrowia lipolytica (iMK735) (27410/group-assingment-team-10), a genome-scale metabolic model of Yarrowia lipolytica CLIB122. It holds 7 reactions.

1. CO2 vacuolar transport (CO2tv)
   CO2 [cytosol] <=> CO2 [vacuole]

2. glucose transport vacuolar (GLCtv)
   D Glucose [cytosol] <=> D Glucose [vacuole]

3. H2O transport vacuolar (H2Otv)
   H2O [cytosol] <=> H2O [vacuole]

4. phosphatidylethanolamine vacuolar transport yeast specific (PEtv_SC)
   phosphatidylethanolamine yeast specific [cytosol] <=> phosphatidylethanolamine yeast specific [vacuole]

5. phosphate vacuolar transport via proton symport (PIt2v)
   H [cytosol] + Phosphate [cytosol] <=> H [vacuole] + Phosphate [vacuole]

6. phosphatidylserine vacuolar transport yeast specific (PStv_SC)
   phosphatidylserine yeast specific [cytosol] <=> phosphatidylserine yeast specific [vacuole]

7. trehalose vacuolar transport via proton symport (TREt2v)
   H [cytosol] + Trehalose [cytosol] <=> H [vacuole] + Trehalose [vacuole]